Pathway: Metabolic pathways - Pseudomonas sp. StFLB209 (part 5 of 10)
KEGG pathway pses01100
Organism: Pseudomonas sp. StFLB209 (Prokaryotes > Bacteria > other Gammaproteobacteria > Pseudomonas)
Derived from the reference map by orthology, which does not show that the pathway is active here.

## Phosphatidylethanolamine (PE) biosynthesis, PA => PS => PE (module M00093, complete in this genome)
Step 1: Phosphatidate <=> CDP-diacylglycerol. CTP + Phosphatidate <=> Diphosphate + CDP-diacylglycerol (R01799, EC 2.7.7.41). Catalysed by phosphatidate cytidylyltransferase: cdsA-2 (PSCI_1806), PSCI_3156.
Step 2: CDP-diacylglycerol <=> Phosphatidylserine. CDP-diacylglycerol + L-Serine <=> CMP + Phosphatidylserine (R01800, EC 2.7.8.8). Catalysed by CDP-diacylglycerol---serine O-phosphatidyltransferase: pssA (PSCI_5472); CDP-diacylglycerol---serine O-phosphatidyltransferase: PSCI_0958.
Step 3: Phosphatidylserine <=> Phosphatidylethanolamine. Phosphatidylserine <=> Phosphatidylethanolamine + CO2 (R02055, EC 4.1.1.65). Catalysed by phosphatidylserine decarboxylase: PSCI_2349.

## Arginine biosynthesis, ornithine => arginine (module M00844, complete in this genome)
Step 1: Carbamoyl phosphate + L-Ornithine <=> L-Citrulline. Carbamoyl phosphate + L-Ornithine <=> Orthophosphate + L-Citrulline (R01398, EC 2.1.3.3). Catalysed by ornithine carbamoyltransferase: PSCI_0496.
Step 2: L-Citrulline + L-Aspartate <=> N-(L-Arginino)succinate. ATP + L-Citrulline + L-Aspartate <=> AMP + Diphosphate + N-(L-Arginino)succinate (R01954, EC 6.3.4.5). Catalysed by argininosuccinate synthase: PSCI_0488, argG2 (PSCI_1789).
Step 3: N-(L-Arginino)succinate <=> L-Arginine + Fumarate. N-(L-Arginino)succinate <=> Fumarate + L-Arginine (R01086, EC 4.3.2.1). Catalysed by argininosuccinate lyase: PSCI_1492.

## UDP-QuiNAc biosynthesis, UDP-GlcNAc => UDP-QuiNAc (module M01009, complete in this genome)
Step 1: UDP-N-acetyl-alpha-D-glucosamine <=> UDP-2-acetamido-4-dehydro-2,6-dideoxyglucose. UDP-N-acetyl-alpha-D-glucosamine <=> UDP-2-acetamido-4-dehydro-2,6-dideoxyglucose + H2O (R10266, EC 4.2.1.135). Catalysed by UDP-N-acetylglucosamine 4,6-dehydratase: PSCI_0336.
Step 2: UDP-2-acetamido-4-dehydro-2,6-dideoxyglucose <=> UDP-2-acetamido-2,6-dideoxy-alpha-D-glucose. UDP-2-acetamido-4-dehydro-2,6-dideoxyglucose + NADPH + H+ <=> UDP-2-acetamido-2,6-dideoxy-alpha-D-glucose + NADP+ (R12556, EC 1.1.1.426). Catalysed by UDP-N-acetyl-alpha-D-quinovosamine dehydrogenase: PSCI_0338. Alternatively: UDP-2-acetamido-4-dehydro-2,6-dideoxyglucose + NADH + H+ <=> UDP-2-acetamido-2,6-dideoxy-alpha-D-glucose + NAD+ (R12760, EC 1.1.1.426). Catalysed by UDP-N-acetyl-alpha-D-quinovosamine dehydrogenase: PSCI_0338.

## GDP-Man biosynthesis, Fru-6P => GDP-Man (module M01000, complete in this genome)
Step 1: D-Fructose 6-phosphate <=> D-Mannose 6-phosphate. D-Mannose 6-phosphate <=> D-Fructose 6-phosphate (R00772, EC 5.3.1.8). Catalysed by mannose-1-phosphate guanylyltransferase / mannose-6-phosphate isomerase: PSCI_0732, PSCI_5494.
Step 2: D-Mannose 6-phosphate <=> D-Mannose 1-phosphate (R01818, EC 5.4.2.8). Catalysed by phosphomannomutase / phosphoglucomutase: PSCI_1587.
Step 3: D-Mannose 1-phosphate <=> GDP-mannose. GTP + D-Mannose 1-phosphate <=> Diphosphate + GDP-mannose (R00885, EC 2.7.7.13). Catalysed by mannose-1-phosphate guanylyltransferase: PSCI_5334; mannose-1-phosphate guanylyltransferase / mannose-6-phosphate isomerase: PSCI_0732, PSCI_5494.

## GDP-D-Rha biosynthesis, GDP-Man => GDP-D-Rha (module M01018, complete in this genome)
Step 1: GDP-mannose <=> GDP-4-dehydro-6-deoxy-D-mannose. GDP-mannose <=> GDP-4-dehydro-6-deoxy-D-mannose + H2O (R00888, EC 4.2.1.47). Catalysed by GDPmannose 4,6-dehydratase: PSCI_5260.
Step 2: GDP-4-dehydro-6-deoxy-D-mannose <=> GDP-6-deoxy-D-mannose. GDP-6-deoxy-D-mannose + NAD+ <=> GDP-4-dehydro-6-deoxy-D-mannose + NADH + H+ (R03397, EC 1.1.1.281). Catalysed by GDP-4-dehydro-6-deoxy-D-mannose reductase: PSCI_5345. Alternatively: GDP-6-deoxy-D-mannose + NADP+ <=> GDP-4-dehydro-6-deoxy-D-mannose + NADPH + H+ (R03399, EC 1.1.1.281). Catalysed by GDP-4-dehydro-6-deoxy-D-mannose reductase: PSCI_5345.

## Cysteine biosynthesis, serine => cysteine (module M00021, complete in this genome)
Step 1: L-Serine <=> O-Acetyl-L-serine. L-Serine + Acetyl-CoA <=> O-Acetyl-L-serine + CoA (R00586, EC 2.3.1.30). Catalysed by serine O-acetyltransferase: PSCI_0569, PSCI_2090.
Step 2: O-Acetyl-L-serine + Hydrogen sulfide <=> L-Cysteine. O-Acetyl-L-serine + Hydrogen sulfide <=> L-Cysteine + Acetate (R00897, EC 2.5.1.47). Catalysed by cysteine synthase: PSCI_3312.

## Glutathione biosynthesis, glutamate => glutathione (module M00118, complete in this genome)
Step 1: L-Glutamate <=> gamma-L-Glutamyl-L-cysteine. ATP + L-Glutamate + L-Cysteine <=> ADP + Orthophosphate + gamma-L-Glutamyl-L-cysteine (R00894, EC 6.3.2.2). Catalysed by glutamate---cysteine ligase: PSCI_1426.
Step 2: gamma-L-Glutamyl-L-cysteine <=> Glutathione. ATP + gamma-L-Glutamyl-L-cysteine + Glycine <=> ADP + Orthophosphate + Glutathione (R00497, EC 6.3.2.3). Catalysed by glutathione synthase: PSCI_2014.

## Anthranilate degradation, anthranilate => catechol (module M00637, complete in this genome)
Step 1: Anthranilate <=> Catechol. Anthranilate + Oxygen + NADH + H+ <=> Catechol + Ammonia + CO2 + NAD+ (R00823, EC 1.14.12.1). Catalysed by anthranilate 1,2-dioxygenase (deaminating, decarboxylating) large subunit: PSCI_5126; anthranilate 1,2-dioxygenase (deaminating, decarboxylating) small subunit: antB (PSCI_5127); anthranilate 1,2-dioxygenase reductase component: antC (PSCI_5128). Alternatively: Anthranilate + Oxygen + NADPH + H+ <=> Catechol + Ammonia + CO2 + NADP+ (R00825, EC 1.14.12.1). Catalysed by anthranilate 1,2-dioxygenase (deaminating, decarboxylating) large subunit: PSCI_5126; anthranilate 1,2-dioxygenase (deaminating, decarboxylating) small subunit: antB; anthranilate 1,2-dioxygenase reductase component: antC.

## Proline degradation, proline => glutamate (module M00970, complete in this genome)
Step 1: L-Proline <=> (S)-1-Pyrroline-5-carboxylate. L-Proline + Quinone <=> (S)-1-Pyrroline-5-carboxylate + Hydroquinone (R01253, EC 1.5.5.2). Catalysed by RHH-type transcriptional regulator, proline utilization regulon repressor / proline dehydrogenase / delta 1-pyrroline-5-carboxylate dehydrogenase: putA (PSCI_2281).
Step 2: (S)-1-Pyrroline-5-carboxylate <=> L-Glutamate 5-semialdehyde. L-Glutamate 5-semialdehyde <=> (S)-1-Pyrroline-5-carboxylate + H2O (R03314). Non-enzymatic.
Step 3: L-Glutamate 5-semialdehyde <=> L-Glutamate. L-Glutamate 5-semialdehyde + NADP+ + H2O <=> L-Glutamate + NADPH + H+ (R13148, EC 1.2.1.88). Catalysed by RHH-type transcriptional regulator, proline utilization regulon repressor / proline dehydrogenase / delta 1-pyrroline-5-carboxylate dehydrogenase: putA.

## UDP-GlcA/GalA biosynthesis, UDP-Glc => UDP-GlcA => UDP-GalA (module M00999, complete in this genome)
Step 1: UDP-glucose <=> UDP-glucuronate. UDP-glucose + H2O + 2 NAD+ <=> UDP-glucuronate + 2 NADH + 2 H+ (R00286, EC 1.1.1.22). Catalysed by UDPglucose 6-dehydrogenase: PSCI_1535, PSCI_4383.
Step 2: UDP-glucuronate <=> UDP-D-galacturonate (R01385, EC 5.1.3.6). Catalysed by UDP-glucuronate 4-epimerase: PSCI_1536.

## Cobalamin biosynthesis, anaerobic, uroporphyrinogen III => sirohydrochlorin => cobyrinate a,c-diamide (module M00924, partly present)
Step 1: Uroporphyrinogen III <=> Precorrin 2. Reaction R03194 (PSCI_5401, PSCI_3872, PSCI_1487), as in step 6 of module M00846.
Step 2: Precorrin 2 <=> Sirohydrochlorin. Reaction R03947 (PSCI_5401), as in step 7 of module M00846.
Step 3: Sirohydrochlorin <=> Cobalt-sirohydrochlorin. Reaction R05807. No gene is listed for this step.
Step 4: Cobalt-sirohydrochlorin <=> Cobalt-factor III. Cobalt-sirohydrochlorin + S-Adenosyl-L-methionine <=> Cobalt-factor III + S-Adenosyl-L-homocysteine (R05808, EC 2.1.1.151). Catalysed by precorrin-2/cobalt-factor-2 C20-methyltransferase: PSCI_2415.
Step 5: Cobalt-factor III <=> Cobalt-precorrin 4. S-Adenosyl-L-methionine + Cobalt-factor III + Reduced acceptor <=> S-Adenosyl-L-homocysteine + Cobalt-precorrin 4 + Acceptor (R11580, EC 2.1.1.272). Catalysed by cobalt-precorrin 5A hydrolase / cobalt-factor III methyltransferase / precorrin-3B C17-methyltransferase: PSCI_2416.
Step 6: Cobalt-precorrin 4 <=> Cobalt-precorrin 5A. Cobalt-precorrin 4 + S-Adenosyl-L-methionine <=> Cobalt-precorrin 5A + S-Adenosyl-L-homocysteine (R05810, EC 2.1.1.271). Catalysed by precorrin-4/cobalt-precorrin-4 C11-methyltransferase: PSCI_4333.
Step 7: Cobalt-precorrin 5A <=> Cobalt-precorrin 5B. Cobalt-precorrin 5A + H2O <=> Cobalt-precorrin 5B + Acetaldehyde (R07772, EC 3.7.1.12). Catalysed by cobalt-precorrin 5A hydrolase: PSCI_4334; cobalt-precorrin 5A hydrolase / cobalt-factor III methyltransferase / precorrin-3B C17-methyltransferase: PSCI_2416.
Step 8: Cobalt-precorrin 5B <=> Cobalt-precorrin 6. Cobalt-precorrin 5B + S-Adenosyl-L-methionine <=> Cobalt-precorrin 6 + S-Adenosyl-L-homocysteine (R07773, EC 2.1.1.195). Catalysed by cobalt-precorrin-5B (C1)-methyltransferase: cbiD (PSCI_2411).
Step 9: Cobalt-precorrin 6 <=> Cobalt-dihydro-precorrin 6. Cobalt-precorrin 6 + NADH + H+ <=> Cobalt-dihydro-precorrin 6 + NAD+ (R05812, EC 1.3.1.106). Catalysed by precorrin-6A/cobalt-precorrin-6A reductase: PSCI_2410.
Step 10: Cobalt-dihydro-precorrin 6 <=> Cobalt-precorrin 7. Cobalt-dihydro-precorrin 6 + S-Adenosyl-L-methionine <=> Cobalt-precorrin 7 + S-Adenosyl-L-homocysteine + CO2 (R07774, EC 2.1.1.196). Catalysed by precorrin-6B C5,15-methyltransferase / cobalt-precorrin-6B C5,C15-methyltransferase: PSCI_2412.
Step 11: Cobalt-precorrin 7 <=> Cobalt-precorrin 8. Cobalt-precorrin 7 + S-Adenosyl-L-methionine <=> Cobalt-precorrin 8 + S-Adenosyl-L-homocysteine (R07775, EC 2.1.1.289). Catalysed by precorrin-6B C5,15-methyltransferase / cobalt-precorrin-6B C5,C15-methyltransferase: PSCI_2412.
Step 12: Cobalt-precorrin 8 <=> Cobyrinate (R05814, EC 5.4.99.60). Catalysed by precorrin-8X/cobalt-precorrin-8 methylmutase: cobH (PSCI_2414).
Step 13: Cobyrinate <=> Cob(II)yrinate a,c diamide. Cobyrinate + 2 L-Glutamine + 2 ATP + 2 H2O <=> Cob(II)yrinate a,c diamide + 2 L-Glutamate + 2 ADP + 2 Orthophosphate (R05815, EC 6.3.5.11). Catalysed by cobyrinic acid a,c-diamide synthase: PSCI_0382.

## Cobalamin biosynthesis, aerobic, uroporphyrinogen III => precorrin 2 => cobyrinate a,c-diamide (module M00925, partly present)
Step 1: Uroporphyrinogen III <=> Precorrin 2. Reaction R03194 (PSCI_5401, PSCI_3872, PSCI_1487), as in step 6 of module M00846.
Step 2: Precorrin 2 <=> Precorrin 3A. S-Adenosyl-L-methionine + Precorrin 2 <=> S-Adenosyl-L-homocysteine + Precorrin 3A + H+ (R03948, EC 2.1.1.130). Catalysed by precorrin-2/cobalt-factor-2 C20-methyltransferase: PSCI_2415.
Step 3: Precorrin 3A <=> Precorrin 3B. Precorrin 3A + Oxygen + NADH + H+ <=> Precorrin 3B + NAD+ + H2O (R05217, EC 1.14.13.83). Catalysed by precorrin-3B synthase: PSCI_2413.
Step 4: Precorrin 3B <=> Precorrin 4. S-Adenosyl-L-methionine + Precorrin 3B <=> S-Adenosyl-L-homocysteine + Precorrin 4 (R05180, EC 2.1.1.131). Catalysed by cobalt-precorrin 5A hydrolase / cobalt-factor III methyltransferase / precorrin-3B C17-methyltransferase: PSCI_2416.
Step 5: Precorrin 4 <=> Precorrin 5. S-Adenosyl-L-methionine + Precorrin 4 <=> S-Adenosyl-L-homocysteine + Precorrin 5 (R05181, EC 2.1.1.133). Catalysed by precorrin-4/cobalt-precorrin-4 C11-methyltransferase: PSCI_4333.
Step 6: Precorrin 5 <=> Precorrin 6X. Precorrin 6X + Acetate + S-Adenosyl-L-homocysteine <=> Precorrin 5 + S-Adenosyl-L-methionine + H2O (R05219, EC 2.1.1.152). Catalysed by precorrin-6A synthase: PSCI_4761.
Step 7: Precorrin 6X <=> Precorrin 6Y. Precorrin 6Y + NADP+ <=> Precorrin 6X + NADPH + H+ (R05150, EC 1.3.1.54). Catalysed by precorrin-6A/cobalt-precorrin-6A reductase: PSCI_2410.
Step 8: Precorrin 6Y <=> Precorrin 8X. 2 S-Adenosyl-L-methionine + Precorrin 6Y <=> 2 S-Adenosyl-L-homocysteine + Precorrin 8X + CO2 (R05149, EC 2.1.1.132). Catalysed by precorrin-6B C5,15-methyltransferase / cobalt-precorrin-6B C5,C15-methyltransferase: PSCI_2412.
Step 9: Precorrin 8X <=> Hydrogenobyrinate (R05177, EC 5.4.99.61). Catalysed by precorrin-8X/cobalt-precorrin-8 methylmutase: cobH.
Step 10: Hydrogenobyrinate <=> Hydrogenobyrinate a,c diamide. Hydrogenobyrinate + 2 L-Glutamine + 2 ATP + 2 H2O <=> Hydrogenobyrinate a,c diamide + 2 Orthophosphate + 2 L-Glutamate + 2 ADP (R05224, EC 6.3.5.9). Catalysed by cobyrinic acid a,c-diamide synthase: PSCI_0382.
Step 11: Hydrogenobyrinate a,c diamide <=> Cob(II)yrinate a,c diamide. Hydrogenobyrinate a,c diamide + Cobalt ion + ATP + H2O <=> Cob(II)yrinate a,c diamide + Orthophosphate + ADP + H+ (R05227, EC 6.6.1.2). Catalysed by cobaltochelatase CobN: cobN (PSCI_4338).

## KDO2-lipid A biosynthesis, Raetz pathway, LpxL-LpxM type (module M00060, partly present)
Step 1: UDP-N-acetyl-alpha-D-glucosamine <=> UDP-3-O-(3-hydroxytetradecanoyl)-N-acetylglucosamine. (3R)-3-Hydroxytetradecanoyl-[acyl-carrier protein] + UDP-N-acetyl-alpha-D-glucosamine <=> Acyl-carrier protein + UDP-3-O-(3-hydroxytetradecanoyl)-N-acetylglucosamine (R04567, EC 2.3.1.129). Catalysed by UDP-N-acetylglucosamine acyltransferase: PSCI_3163.
Step 2: UDP-3-O-(3-hydroxytetradecanoyl)-N-acetylglucosamine <=> UDP-3-O-(3-hydroxytetradecanoyl)-D-glucosamine. UDP-3-O-(3-hydroxytetradecanoyl)-N-acetylglucosamine + H2O <=> UDP-3-O-(3-hydroxytetradecanoyl)-D-glucosamine + Acetate (R04587, EC 3.5.1.108). Catalysed by UDP-3-O-[3-hydroxymyristoyl] N-acetylglucosamine deacetylase: lpxC (PSCI_2864).
Step 3: UDP-3-O-(3-hydroxytetradecanoyl)-D-glucosamine <=> UDP-2,3-bis(3-hydroxytetradecanoyl)glucosamine. UDP-3-O-(3-hydroxytetradecanoyl)-D-glucosamine + (3R)-3-Hydroxytetradecanoyl-[acyl-carrier protein] <=> UDP-2,3-bis(3-hydroxytetradecanoyl)glucosamine + Acyl-carrier protein (R04550, EC 2.3.1.191). Catalysed by UDP-3-O-[3-hydroxymyristoyl] glucosamine N-acyltransferase: lpxD (PSCI_3161).
Step 4: UDP-2,3-bis(3-hydroxytetradecanoyl)glucosamine <=> Lipid X. UDP-2,3-bis(3-hydroxytetradecanoyl)glucosamine + H2O <=> UMP + Lipid X (R04549, EC 3.6.1.54). Catalysed by UDP-2,3-diacylglucosamine hydrolase: PSCI_3584.
Step 5: UDP-2,3-bis(3-hydroxytetradecanoyl)glucosamine + Lipid X <=> Lipid A disaccharide. UDP-2,3-bis(3-hydroxytetradecanoyl)glucosamine + Lipid X <=> UDP + Lipid A disaccharide (R04606, EC 2.4.1.182). Catalysed by lipid-A-disaccharide synthase: lpxB (PSCI_3164).
Step 6: Lipid A disaccharide <=> 2,3,2'3'-Tetrakis(3-hydroxytetradecanoyl)-D-glucosaminyl-1,6-beta-D-glucosamine 1,4'-bisphosphate. ATP + Lipid A disaccharide <=> ADP + 2,3,2'3'-Tetrakis(3-hydroxytetradecanoyl)-D-glucosaminyl-1,6-beta-D-glucosamine 1,4'-bisphosphate (R04657, EC 2.7.1.130). Catalysed by tetraacyldisaccharide 4'-kinase: lpxK (PSCI_0008).
Step 7: 2,3,2'3'-Tetrakis(3-hydroxytetradecanoyl)-D-glucosaminyl-1,6-beta-D-glucosamine 1,4'-bisphosphate <=> 3-Deoxy-D-manno-octulosonyl-lipid IV(A). 2,3,2'3'-Tetrakis(3-hydroxytetradecanoyl)-D-glucosaminyl-1,6-beta-D-glucosamine 1,4'-bisphosphate + CMP-3-deoxy-D-manno-octulosonate <=> 3-Deoxy-D-manno-octulosonyl-lipid IV(A) + CMP (R04658, EC 2.4.99.12). Catalysed by 3-deoxy-D-manno-octulosonic-acid transferase: PSCI_2332.
Step 8: 3-Deoxy-D-manno-octulosonyl-lipid IV(A) <=> KDO2-lipid IVA. 3-Deoxy-D-manno-octulosonyl-lipid IV(A) + CMP-3-deoxy-D-manno-octulosonate <=> KDO2-lipid IVA + CMP (R05074, EC 2.4.99.13). Catalysed by 3-deoxy-D-manno-octulosonic-acid transferase: PSCI_2332.
Step 9: KDO2-lipid IVA <=> Lauroyl-KDO2-lipid IV(A). Dodecanoyl-[acyl-carrier protein] + KDO2-lipid IVA <=> Lauroyl-KDO2-lipid IV(A) + Acyl-carrier protein (R05146, EC 2.3.1.241). Catalysed by Kdo2-lipid IVA lauroyltransferase/acyltransferase: PSCI_0126, PSCI_1695.
Step 10: Lauroyl-KDO2-lipid IV(A) <=> KDO2-lipid A. Reaction R05075. No gene is listed for this step.

## Methionine biosynthesis, aspartate => homoserine => methionine (module M00017, partly present)
Step 1: L-Aspartate <=> 4-Phospho-L-aspartate. Reaction R00480 (PSCI_0156), as in step 1 of module M00016.
Step 2: 4-Phospho-L-aspartate <=> L-Aspartate 4-semialdehyde. Reaction R02291 (PSCI_3814), as in step 2 of module M00016.
Step 3: L-Aspartate 4-semialdehyde <=> L-Homoserine. Reaction R01773 (PSCI_0093), as in step 3 of module M00018. Alternatively: Reaction R01775 (PSCI_0093), as in step 3 of module M00018.
Step 4: L-Homoserine <=> O-Succinyl-L-homoserine. Succinyl-CoA + L-Homoserine <=> CoA + O-Succinyl-L-homoserine (R01777, EC 2.3.1.46). Catalysed by homoserine O-acetyltransferase/O-succinyltransferase: metX (PSCI_2001).
Step 5: O-Succinyl-L-homoserine <=> L-Cystathionine. Reaction R03260. No gene is listed for this step.
Step 6: From the product of step 3: L-Homoserine <=> O-Phospho-L-homoserine. Reaction R01771 (thrH, PSCI_1640), as in step 4 of module M00018.
Step 7: O-Phospho-L-homoserine <=> L-Cystathionine. Reaction R13363. No gene is listed for this step.
Step 8: L-Cystathionine <=> L-Homocysteine. L-Cystathionine + H2O <=> L-Homocysteine + Ammonia + Pyruvate (R01286, EC 4.4.1.13). Catalysed by cysteine-S-conjugate beta-lyase: PSCI_1127.
Step 9: L-Homocysteine <=> L-Methionine. 5-Methyltetrahydrofolate + L-Homocysteine <=> Tetrahydrofolate + L-Methionine (R00946, EC 2.1.1.13). Catalysed by 5-methyltetrahydrofolate--homocysteine methyltransferase: metH (PSCI_4329). Alternatively: 5-Methyltetrahydropteroyltri-L-glutamate + L-Homocysteine <=> Tetrahydropteroyltri-L-glutamate + L-Methionine (R04405, EC 2.1.1.14). Catalysed by 5-methyltetrahydropteroyltriglutamate--homocysteine methyltransferase: PSCI_4762, PSCI_5218.

## Reductive citrate cycle (Arnon-Buchanan cycle) (module M00173, partly present)
Step 1: Acetyl-CoA <=> Pyruvate. Reaction R01196 or R10866. No gene is listed for this step.
Step 2: Pyruvate <=> Phosphoenolpyruvate. ATP + Pyruvate + H2O <=> AMP + Phosphoenolpyruvate + Orthophosphate (R00199, EC 2.7.9.2). Catalysed by pyruvate, water dikinase: ppsA (PSCI_4829).
Step 3: Phosphoenolpyruvate <=> Oxaloacetate. Orthophosphate + Oxaloacetate <=> H2O + Phosphoenolpyruvate + CO2 (R00345, EC 4.1.1.31). Catalysed by phosphoenolpyruvate carboxylase: PSCI_0112.
* Alternative to steps 2-3: Pyruvate <=> Oxaloacetate. ATP + Pyruvate + HCO3- <=> ADP + Orthophosphate + Oxaloacetate (R00344, EC 6.4.1.1). Catalysed by pyruvate carboxylase subunit A: PSCI_1832; pyruvate carboxylase subunit B: PSCI_1833.
Step 4: Oxaloacetate <=> (S)-Malate. Reaction R00342. No gene is listed for this step.
Step 5: (S)-Malate <=> Fumarate. Reaction R01082 (PSCI_2927, PSCI_0362, fumC), as in step 9 of module M00009.
Step 6: Fumarate <=> Succinate. Reaction R02164 (sdhA, sdhB, PSCI_3833, PSCI_3834), as in step 8 of module M00009.
Step 7: Succinate <=> Succinyl-CoA. Reaction R00405 (PSCI_3841, sucC), as in step 7 of module M00009.
Step 8: Succinyl-CoA <=> 2-Oxoglutarate. Reaction R01197. No gene is listed for this step.
Step 9: 2-Oxoglutarate <=> Isocitrate. Reaction R00267 (icd), as in step 3 of module M00009.
Step 10: Isocitrate <=> cis-Aconitate. Reaction R01900 (acnA, PSCI_5519), as in step 2 of module M00009.
Step 11: cis-Aconitate <=> Citrate. Reaction R01325 (acnA, PSCI_5519), as in step 2 of module M00009.
Step 12: Citrate <=> (3S)-Citryl-CoA. Reaction R01322. No gene is listed for this step.
Step 13: (3S)-Citryl-CoA <=> Oxaloacetate + Acetyl-CoA. Reaction R00354. No gene is listed for this step.

## Phenylacetate degradation, phenylaxetate => acetyl-CoA/succinyl-CoA (module M00878, partly present)
Step 1: Phenylacetic acid <=> Phenylacetyl-CoA. ATP + Phenylacetic acid + CoA <=> AMP + Diphosphate + Phenylacetyl-CoA (R02539, EC 6.2.1.30). Catalysed by phenylacetate-CoA ligase: PSCI_3556.
Step 2: Phenylacetyl-CoA <=> 2-(1,2-Epoxy-1,2-dihydrophenyl)acetyl-CoA. Phenylacetyl-CoA + Oxygen + NADPH + H+ <=> 2-(1,2-Epoxy-1,2-dihydrophenyl)acetyl-CoA + H2O + NADP+ (R09838, EC 1.14.13.149). Catalysed by ring-1,2-phenylacetyl-CoA epoxidase subunit PaaA: paaA (PSCI_3555); ring-1,2-phenylacetyl-CoA epoxidase subunit PaaB: PSCI_3554; ring-1,2-phenylacetyl-CoA epoxidase subunit PaaC: PSCI_3553; ring-1,2-phenylacetyl-CoA epoxidase subunit PaaD: PSCI_3552; ring-1,2-phenylacetyl-CoA epoxidase subunit PaaE: paaK (PSCI_3551).
Step 3: 2-(1,2-Epoxy-1,2-dihydrophenyl)acetyl-CoA <=> 2-Oxepin-2(3H)-ylideneacetyl-CoA (R09837, EC 5.3.3.18). Catalysed by 2-(1,2-epoxy-1,2-dihydrophenyl)acetyl-CoA isomerase: PSCI_3560.
Step 4: 2-Oxepin-2(3H)-ylideneacetyl-CoA <=> 3-Oxo-5,6-dehydrosuberyl-CoA semialdehyde. 2-Oxepin-2(3H)-ylideneacetyl-CoA + H2O <=> 3-Oxo-5,6-dehydrosuberyl-CoA semialdehyde (R09836, EC 3.3.2.12). Catalysed by oxepin-CoA hydrolase / 3-oxo-5,6-dehydrosuberyl-CoA semialdehyde dehydrogenase: PSCI_3547.
Step 5: 3-Oxo-5,6-dehydrosuberyl-CoA semialdehyde <=> 3-Oxo-5,6-dehydrosuberyl-CoA. 3-Oxo-5,6-dehydrosuberyl-CoA semialdehyde + NADP+ + H2O <=> 3-Oxo-5,6-dehydrosuberyl-CoA + NADPH + H+ (R09820, EC 1.2.1.91). Catalysed by oxepin-CoA hydrolase / 3-oxo-5,6-dehydrosuberyl-CoA semialdehyde dehydrogenase: PSCI_3547.
Step 6: 3-Oxo-5,6-dehydrosuberyl-CoA <=> 5-Carboxy-2-pentenoyl-CoA. 3-Oxo-5,6-dehydrosuberyl-CoA + CoA <=> 5-Carboxy-2-pentenoyl-CoA + Acetyl-CoA (R09839, EC 2.3.1.223). Catalysed by 2-(1,2-epoxy-1,2-dihydrophenyl)acetyl-CoA isomerase: PSCI_3560.
Step 7: 5-Carboxy-2-pentenoyl-CoA <=> (3S)-3-Hydroxyadipyl-CoA. 5-Carboxy-2-pentenoyl-CoA + H2O <=> (3S)-3-Hydroxyadipyl-CoA (R06942, EC 4.2.1.17). Catalysed by enoyl-CoA hydratase: PSCI_3561, PSCI_4286; 3-hydroxyacyl-CoA dehydrogenase / enoyl-CoA hydratase / 3-hydroxybutyryl-CoA epimerase / enoyl-CoA isomerase: fadB.
Step 8: (3S)-3-Hydroxyadipyl-CoA <=> 3-Oxoadipyl-CoA. (3S)-3-Hydroxyadipyl-CoA + NAD+ <=> 3-Oxoadipyl-CoA + NADH + H+ (R06941, EC 1.1.1.157, 1.1.1.35). Catalysed by 3-hydroxybutyryl-CoA dehydrogenase: PSCI_3559; 3-hydroxyacyl-CoA dehydrogenase / enoyl-CoA hydratase / 3-hydroxybutyryl-CoA epimerase / enoyl-CoA isomerase: fadB.
Step 9: 3-Oxoadipyl-CoA <=> Succinyl-CoA. Succinyl-CoA + Acetyl-CoA <=> CoA + 3-Oxoadipyl-CoA (R00829, EC 2.3.1.16). Catalysed by acetyl-CoA acyltransferase: fadA.

## C5 isoprenoid biosynthesis, non-mevalonate pathway (module M00096, partly present)
Step 1: D-Glyceraldehyde 3-phosphate + Pyruvate <=> 1-Deoxy-D-xylulose 5-phosphate. Pyruvate + D-Glyceraldehyde 3-phosphate <=> 1-Deoxy-D-xylulose 5-phosphate + CO2 (R05636, EC 2.2.1.7). Catalysed by 1-deoxy-D-xylulose-5-phosphate synthase: PSCI_1130.
Step 2: 1-Deoxy-D-xylulose 5-phosphate <=> 2-C-Methyl-D-erythritol 4-phosphate. 2-C-Methyl-D-erythritol 4-phosphate + NADP+ <=> 1-Deoxy-D-xylulose 5-phosphate + NADPH + H+ (R05688, EC 1.1.1.267). Catalysed by 1-deoxy-D-xylulose-5-phosphate reductoisomerase: PSCI_3157.
Step 3: 2-C-Methyl-D-erythritol 4-phosphate <=> 4-(Cytidine 5'-diphospho)-2-C-methyl-D-erythritol. 2-C-Methyl-D-erythritol 4-phosphate + CTP <=> 4-(Cytidine 5'-diphospho)-2-C-methyl-D-erythritol + Diphosphate (R05633, EC 2.7.7.60). Catalysed by 2-C-methyl-D-erythritol 4-phosphate cytidylyltransferase: ispD (PSCI_3174).
Step 4: 4-(Cytidine 5'-diphospho)-2-C-methyl-D-erythritol <=> 2-Phospho-4-(cytidine 5'-diphospho)-2-C-methyl-D-erythritol. 4-(Cytidine 5'-diphospho)-2-C-methyl-D-erythritol + ATP <=> 2-Phospho-4-(cytidine 5'-diphospho)-2-C-methyl-D-erythritol + ADP (R05634, EC 2.7.1.148). Catalysed by 4-diphosphocytidyl-2-C-methyl-D-erythritol kinase: ipk (PSCI_0831).
Step 5: 2-Phospho-4-(cytidine 5'-diphospho)-2-C-methyl-D-erythritol <=> 2-C-Methyl-D-erythritol 2,4-cyclodiphosphate. 2-Phospho-4-(cytidine 5'-diphospho)-2-C-methyl-D-erythritol <=> 2-C-Methyl-D-erythritol 2,4-cyclodiphosphate + CMP (R05637, EC 4.6.1.12). Catalysed by 2-C-methyl-D-erythritol 2,4-cyclodiphosphate synthase: ispF (PSCI_3179).
Step 6: 2-C-Methyl-D-erythritol 2,4-cyclodiphosphate <=> 1-Hydroxy-2-methyl-2-butenyl 4-diphosphate. 2-C-Methyl-D-erythritol 2,4-cyclodiphosphate + 2 Reduced ferredoxin <=> 1-Hydroxy-2-methyl-2-butenyl 4-diphosphate + H2O + 2 Oxidized ferredoxin (R08689, EC 1.17.7.1). Catalysed by (E)-4-hydroxy-3-methylbut-2-enyl-diphosphate synthase: ispG (PSCI_0556). Alternatively: 1-Hydroxy-2-methyl-2-butenyl 4-diphosphate + H2O + Oxidized flavodoxin <=> 2-C-Methyl-D-erythritol 2,4-cyclodiphosphate + Reduced flavodoxin (R10859, EC 1.17.7.3). Catalysed by (E)-4-hydroxy-3-methylbut-2-enyl-diphosphate synthase: ispG.
Step 7: 1-Hydroxy-2-methyl-2-butenyl 4-diphosphate <=> Isopentenyl diphosphate. 1-Hydroxy-2-methyl-2-butenyl 4-diphosphate + 2 Reduced ferredoxin + 2 H+ <=> Isopentenyl diphosphate + 2 Oxidized ferredoxin + H2O (R05884, EC 1.17.7.4). Catalysed by 4-hydroxy-3-methylbut-2-en-1-yl diphosphate reductase: ispH (PSCI_1017).
Step 8: Isopentenyl diphosphate <=> Dimethylallyl diphosphate. Reaction R01123. No gene is listed for this step.

## Thiamine biosynthesis, prokaryotes, AIR (+ DXP/glycine) => TMP/TPP (module M00895, partly present)
Step 1: Sulfur-carrier protein <=> Adenylyl-[sulfur-carrier protein]. Reaction R07459. No gene is listed for this step.
Step 2: Adenylyl-[sulfur-carrier protein] <=> Thiocarboxy-[sulfur-carrier protein]. [Enzyme]-S-sulfanylcysteine + Adenylyl-[sulfur-carrier protein] + Reduced acceptor <=> AMP + Thiocarboxy-[sulfur-carrier protein] + [Enzyme]-cysteine + Acceptor (R07461, EC 2.8.1.4). Catalysed by tRNA uracil 4-sulfurtransferase: PSCI_2158.
Step 3: New starting compound: Glycine <=> Iminoglycine. Glycine + Oxygen <=> Iminoglycine + Hydrogen peroxide (R07463, EC 1.4.3.19). Catalysed by glycine oxidase: PSCI_1009.
Step 4: 1-Deoxy-D-xylulose 5-phosphate + Iminoglycine + Thiocarboxy-[sulfur-carrier protein] <=> 2-[(2R,5Z)-2-Carboxy-4-methylthiazol-5(2H)-ylidene]ethyl phosphate. 1-Deoxy-D-xylulose 5-phosphate + Iminoglycine + Thiocarboxy-[sulfur-carrier protein] <=> 2-[(2R,5Z)-2-Carboxy-4-methylthiazol-5(2H)-ylidene]ethyl phosphate + Sulfur-carrier protein + 2 H2O (R10247, EC 2.8.1.10). Catalysed by thiazole synthase: thiG (PSCI_2189).
Step 5: 2-[(2R,5Z)-2-Carboxy-4-methylthiazol-5(2H)-ylidene]ethyl phosphate <=> 2-(2-Carboxy-4-methylthiazol-5-yl)ethyl phosphate. Reaction R09977. No gene is listed for this step.
Step 6: New starting compound: Aminoimidazole ribotide <=> 4-Amino-2-methyl-5-(phosphooxymethyl)pyrimidine. Aminoimidazole ribotide + S-Adenosyl-L-methionine <=> 4-Amino-2-methyl-5-(phosphooxymethyl)pyrimidine + 5'-Deoxyadenosine + L-Methionine + Formate + CO (R03472, EC 4.1.99.17). Catalysed by phosphomethylpyrimidine synthase: PSCI_2334.
Step 7: 4-Amino-2-methyl-5-(phosphooxymethyl)pyrimidine <=> 4-Amino-5-hydroxymethyl-2-methylpyrimidine diphosphate. ATP + 4-Amino-2-methyl-5-(phosphooxymethyl)pyrimidine <=> ADP + 4-Amino-5-hydroxymethyl-2-methylpyrimidine diphosphate (R04509, EC 2.7.4.7). Catalysed by hydroxymethylpyrimidine/phosphomethylpyrimidine kinase: PSCI_2600.
Step 8: 4-Amino-5-hydroxymethyl-2-methylpyrimidine diphosphate + 2-(2-Carboxy-4-methylthiazol-5-yl)ethyl phosphate <=> Thiamin monophosphate. 4-Amino-5-hydroxymethyl-2-methylpyrimidine diphosphate + 2-(2-Carboxy-4-methylthiazol-5-yl)ethyl phosphate <=> Thiamin monophosphate + Diphosphate + CO2 (R10712, EC 2.5.1.3). Catalysed by thiamine-phosphate pyrophosphorylase: thiE (PSCI_2599).
Step 9: Thiamin monophosphate <=> Thiamin diphosphate. ATP + Thiamin monophosphate <=> ADP + Thiamin diphosphate (R00617, EC 2.7.4.16). Catalysed by thiamine-monophosphate kinase: PSCI_1135.

## De novo pyrimidine biosynthesis, glutamine (+ PRPP) => UMP (module M00051, partly present)
Step 1: L-Glutamine <=> Carbamoyl phosphate. 2 ATP + L-Glutamine + HCO3- + H2O <=> 2 ADP + Orthophosphate + L-Glutamate + Carbamoyl phosphate (R00575, EC 6.3.5.5). Catalysed by carbamoyl-phosphate synthase large subunit: carB (PSCI_2740); carbamoyl-phosphate synthase small subunit: PSCI_2739.
Step 2: Carbamoyl phosphate <=> N-Carbamoyl-L-aspartate. Carbamoyl phosphate + L-Aspartate <=> Orthophosphate + N-Carbamoyl-L-aspartate (R01397, EC 2.1.3.2). Catalysed by aspartate carbamoyltransferase catalytic subunit: pyrB (PSCI_2009).
Step 3: N-Carbamoyl-L-aspartate <=> (S)-Dihydroorotate. (S)-Dihydroorotate + H2O <=> N-Carbamoyl-L-aspartate (R01993, EC 3.5.2.3). Catalysed by dihydroorotase: PSCI_0490, pyrC (PSCI_2008).
Step 4: (S)-Dihydroorotate <=> Orotate. (S)-Dihydroorotate + Quinone <=> Orotate + Hydroquinone (R01868, EC 1.3.5.2). Catalysed by dihydroorotate dehydrogenase: PSCI_3880.
Step 5: Orotate + 5-Phospho-alpha-D-ribose 1-diphosphate <=> Orotidine 5'-phosphate. Orotidine 5'-phosphate + Diphosphate <=> Orotate + 5-Phospho-alpha-D-ribose 1-diphosphate (R01870, EC 2.4.2.10). Catalysed by orotate phosphoribosyltransferase: pyrE (PSCI_1584).
Step 6: Orotidine 5'-phosphate <=> UMP. Orotidine 5'-phosphate <=> UMP + CO2 (R00965, EC 4.1.1.23). Catalysed by orotidine-5'-phosphate decarboxylase: PSCI_3679.

## Lysine degradation, bacteria, L-lysine => D-lysine => succinate (module M00960, partly present)
Step 1: L-Lysine <=> D-Lysine. Reaction R00460. No gene is listed for this step.
Step 2: D-Lysine <=> 6-Amino-2-oxohexanoate. Reaction R13034. No gene is listed for this step.
Step 3: 6-Amino-2-oxohexanoate <=> Delta1-Piperideine-2-carboxylate. 6-Amino-2-oxohexanoate <=> Delta1-Piperideine-2-carboxylate + H2O (R04175). Non-enzymatic.
Step 4: Delta1-Piperideine-2-carboxylate <=> L-Pipecolate. L-Pipecolate + NADP+ <=> Delta1-Piperideine-2-carboxylate + NADPH + H+ (R02203, EC 1.5.1.1). Catalysed by 1-piperideine-2-carboxylate/1-pyrroline-2-carboxylate reductase [NAD(P)H]: PSCI_5175.
Step 5: L-Pipecolate <=> (S)-2,3,4,5-Tetrahydropyridine-2-carboxylate. (S)-2,3,4,5-Tetrahydropyridine-2-carboxylate <=> L-Pipecolate (R08414). Catalysed by L-pipecolate oxidase: PSCI_3359.
